Phenylalanine, tyrosine and tryptophan biosynthesis in Homo sapiens
Subsystem of blankName (QuantitativeBiology/ai-hackathon-humangem), a genome-scale metabolic model of Homo sapiens. It holds 157 reactions and 133 genes.

1. MAR03743, EC 2.3.1.13
   CoA + H+ + N-arachidonoylglycine <=> arachidonyl-CoA + glycine  (mitochondria)
   Genes: GLYAT or GLYATL2 or GLYATL1
   Evidence: PMID 10903396, 10079066
   MetaNetX MNXR103611

2. L-Kynurenine,NADPH:oxygen oxidoreductase (3-hydroxylating) (MAR04220), EC 1.14.13.9
   3-hydroxy-L-kynurenine + H2O + NADP+ <=> H+ + kynurenine + NADPH + O2  (cytosol)
   Genes: KMO
   Rhea 20548, 20545; KEGG R01960; MetaNetX MNXR100947

3. MAR04222, EC 2.6.1.7
   AKG + kynurenine => 4-hydroxy-2-quinolinecarboxylic acid + glutamate + H2O  (cytosol)
   Genes: KYAT3 or KYAT1
   Evidence: PMID 10756023, 10756023
   Rhea 65561, 65560

4. MAR04246, EC 2.6.1.7
   3-hydroxy-L-kynurenine + AKG <=> glutamate + H2O + xanthurenate  (cytosol)
   Genes: AADAT or KYAT3 or KYAT1
   Evidence: PMID 10559215, 8908429

5. MAR06722, EC 2.6.1.-
   3-hydroxykynurenine-O-beta-D-glucoside + AKG <=> glutamate + H2O + xanthurenate-8-O-beta-D-glucoside  (cytosol)
   Genes: GOT1L1
   Evidence: PMID 10409626
   MetaNetX MNXR103701

6. L-Phenylalanine:2-oxoglutarate aminotransferase (MAR06725), EC 2.6.1.1, 2.6.1.5, 2.6.1.57
   AKG + phenylalanine <=> glutamate + phenylpyruvate  (cytosol)
   Genes: GOT1 or GOT2 or TAT
   Rhea 25152; KEGG R00694; MetaNetX MNXR102631

7. Phenylpyruvate:oxygen oxidoreductase (hydroxylating,decarboxylating) (MAR06726), EC 1.13.11.27
   O2 + phenylpyruvate => 2-hydroxyphenylacetate + CO2  (cytosol)
   Genes: HPD
   Rhea 31107; KEGG R01372

8. Phenylpyruvate keto-enol-isomerase (MAR06727), EC 5.3.2.1
   phenylpyruvate => 2-hydroxy-3-phenylpropenoate  (cytosol)
   Genes: MIF
   Rhea 17097; KEGG R01378; MetaNetX MNXR106960

9. MAR04248
   H+ + oxo-xanthurenate <=> xanthurenate  (cytosol)
   Evidence: PMID 8986443, 8908429
   MetaNetX MNXR103700

10. L-Kynurenine hydrolase (MAR04224), EC 3.7.1.3
   H2O + kynurenine => alanine + anthranilate + H+  (cytosol)
   Genes: KYNU
   Evidence: PMID 12850267, 2243296, 2732805, 377059, 501446, 6027578, 6466295
   Rhea 16813; KEGG R00987; MetaNetX MNXR100946

11. MAR06720
   2 H+ + kynurenine + UDP-glucuronate => 3-hydroxykynurenine-O-beta-D-glucoside + UDP  (cytosol)

12. MAR06721, EC 3.5.4.-
   3-hydroxykynurenine-O-beta-D-glucoside + NADH => 4-(2-amino-3-hydroxyphenyl)-4-oxobutanoic acid-O-glucoside + NAD+ + NH3  (cytosol)
   Evidence: PMID 10409626
   MetaNetX MNXR103675

13. MAR06723, EC 2.5.1.18
   3-hydroxykynurenine-O-beta-D-glucoside + GSH <=> glutathionyl-3-hydroxykynurenine glucoside + H2O  (cytosol)
   Genes: MGST1 or GSTO2 or GSTP1 or MGST2 or GSTZ1 or GSTT2B or GSTM1 or GSTM5 or GSTM3 or MGST3 or GSTO1 or HPGDS or GSTM4 or GSTA4 or GSTA3 or GSTA5 or GSTK1 or GSTM2 or GSTA1 or GSTA2
   Evidence: PMID 10409626
   MetaNetX MNXR103676

14. 3-Hydroxy-L-kynurenine hydrolase (MAR04225), EC 3.7.1.3
   3-hydroxy-L-kynurenine + H2O => 3-hydroxyanthranilate + alanine  (cytosol)
   Genes: KYNU
   Rhea 25143; KEGG R02668; MetaNetX MNXR100656

15. MAR04227, EC 1.11.1.6
   2 3-hydroxyanthranilate + 4 O2 => cinnavalininate + 4 H+ + 2 H2O2 + 2 O2-  (cytosol)
   Genes: CAT
   KEGG R02670; MetaNetX MNXR107655

16. 2-Amino-3-carboxymuconate semialdehyde carboxy-lyase (MAR04231), EC 4.1.1.45
   2-amino-3-carboxymuconate semialdehyde + H+ => 2-aminomuconate semialdehyde + CO2  (cytosol)
   Genes: ACMSD
   Evidence: PMID 12140278
   Rhea 16557; KEGG R04323; MetaNetX MNXR102410

17. MAR04232
   2-aminomuconate semialdehyde <=> H+ + H2O + picolinic acid  (cytosol)
   Evidence: PMID 9291104
   MetaNetX MNXR103449

18. 2-Aminomuconate semialdehyde:NAD+ 6-oxidoreductase (MAR04233), EC 1.2.1.32
   2-aminomuconate semialdehyde + H2O + NAD+ => 2-aminomuconate + 2 H+ + NADH  (cytosol)
   Rhea 14469; KEGG R03889; MetaNetX MNXR95796

19. MAR04235, EC 1.5.1.-
   2-aminomuconate + H2O + NADPH => 2-oxoadipate + NADP+ + NH3  (cytosol)
   KEGG R01938; MetaNetX MNXR95807

20. glutaryl-CoA:electron-transfer flavoprotein 2,3-oxidoreductase (decarboxylating) (MAR04243), EC 1.3.8.6
   FAD + glutaryl-CoA + H+ => CO2 + crotonyl-CoA + FADH2  (mitochondria)
   Genes: GCDH
   Evidence: PMID 3081514
   Rhea 30847; KEGG R02487; MetaNetX MNXR100293

21. 3-hydroxy-L-kynurenine:2-oxoglutarate aminotransferase (MAR04244), EC 2.6.1.7
   3-hydroxy-L-kynurenine + AKG => 4-(2-amino-3-hydroxyphenyl)-2,4-dioxobutanoate + glutamate  (cytosol)
   Genes: AADAT or KYAT3 or KYAT1
   Evidence: PMID 1017797
   Rhea 65888; KEGG R04171; MetaNetX MNXR108708, MNXR94895

22. MAR04245
   4-(2-amino-3-hydroxyphenyl)-2,4-dioxobutanoate => H2O + xanthurenate  (cytosol)
   Evidence: PMID 18124509, 6027578
   Rhea 65893, 65892; KEGG R03954; MetaNetX MNXR105360, MNXR108552

23. MAR06708
   1-(1,2,3,4,5-pentahydroxypent-1-yl)-1,2,3,4-tetrahydro-beta-carboline-3-carboxylate + H2O <=> mannose + tryptophan  (cytosol)
   Evidence: PMID 10493906
   MetaNetX MNXR103684

24. L-tryptophan:oxygen 2,3-oxidoreductase (decyclizing) (MAR04214), EC 1.13.11.11, 1.13.11.52
   O2 + tryptophan => L-formylkynurenine  (cytosol)
   Genes: IDO1 or TDO2 or IDO2
   Evidence: PMID 10564724, 446865, 7514170
   Rhea 24536; KEGG R00678; MetaNetX MNXR104944

25. MAR04216, EC 3.5.1.49, 3.5.1.9
   H2O + L-formylkynurenine => formate + H+ + kynurenine  (cytosol)
   Genes: AFMID
   KEGG R01958; MetaNetX MNXR99596

26. Formylkynurenine hydrolase (MAR04218), EC 3.7.1.3
   H2O + L-formylkynurenine => alanine + formylanthranilate + H+  (cytosol)
   Genes: KYNU
   Evidence: PMID 11354681, 162555, 17334708, 1772066
   KEGG R03936; MetaNetX MNXR101060, MNXR108539

27. N-Formylanthranilate amidohydrolase (MAR04219), EC 3.5.1.9
   formylanthranilate + H2O => anthranilate + formate + H+  (cytosol)
   Genes: AFMID
   Evidence: PMID 4140137, 4190298
   KEGG R00988; MetaNetX MNXR105316, MNXR106774

28. L-tryptophan decarboxy-lyase (MAR06707), EC 4.1.1.28
   H+ + tryptophan => CO2 + tryptamine  (cytosol)
   Genes: DDC
   Rhea 30339; KEGG R00685; MetaNetX MNXR101250

29. S-Adenosyl-L-methionine:amine N-methyltransferase (MAR06711), EC 2.1.1.49
   SAM + tryptamine => H+ + N-methyltryptamine + SAH  (cytosol)
   Genes: INMT
   KEGG R02174; MetaNetX MNXR107348

30. MAR06712
   1,2,3,4-tetrahydro-beta-carboline + H2O <=> formaldehyde + tryptamine  (cytosol)
   Evidence: PMID 8891913
   MetaNetX MNXR103615

31. MAR06742
   4,6,7-trihydroxy-1,2,3,4-tetrahydroisoquinoline + H2O <=> formaldehyde + noradrenaline  (cytosol)
   Evidence: PMID 8891913
   MetaNetX MNXR103619

32. MAR06744
   H+ + H2O + N-methyl-4,6,7-trihydroxy-1,2,3,4-tetrahydroisoquinoline <=> adrenaline + formaldehyde  (cytosol)
   Evidence: PMID 8891913
   MetaNetX MNXR103618

33. 4-[(1R)-1-Hydroxy-2-(methylamino)ethyl]-1,2-benzenediol:oxygen oxidoreductase(deaminating)(flavin-containing) (MAR06745), EC 1.4.3.4
   adrenaline + H2O + O2 => 3,4-dihydroxymandelaldehyde + H2O2 + methylamine  (cytosol)
   Genes: MAOB or MAOA
   Rhea 51168; KEGG R02919; MetaNetX MNXR107825

34. 3,4-Dihydroxymandelaldehyde:NAD+ oxidoreductase (MAR06753), EC 1.2.1.5
   3,4-dihydroxymandelaldehyde + H2O + NAD+ => 3,4-dihydroxymandelate + 2 H+ + NADH  (cytosol)
   Genes: ALDH3B1 or ALDH3A1 or ALDH3B2 or ALDH1A3
   Evidence: PMID 10424772, 11958479, 3466164
   KEGG R04882; MetaNetX MNXR109188, MNXR94840

35. S-Adenosyl-L-methionine:catechol O-methyltransferase (MAR06755), EC 2.1.1.6
   3,4-dihydroxymandelate + SAM <=> H+ + SAH + vanillylmandelate  (cytosol)
   Genes: COMT or LRRC51
   KEGG R04887; MetaNetX MNXR109193

36. 3,4-Dihydroxymandelaldehyde:NADP+ oxidoreductase (MAR06754), EC 1.2.1.5
   3,4-dihydroxymandelaldehyde + H2O + NADP+ => 3,4-dihydroxymandelate + 2 H+ + NADPH  (cytosol)
   Genes: ALDH3B1 or ALDH3A1 or ALDH3B2 or ALDH1A3
   Evidence: PMID 11790142, 12604221
   KEGG R04883; MetaNetX MNXR109189, MNXR94841

37. 3,4-dihydroxyphenylethyleneglycol:NAD+ oxidoreductase (MAR06756), EC 1.1.1.1
   3,4-dihydroxymandelaldehyde + H+ + NADH <=> 3,4-dihydroxyphenylethyleneglycol + NAD+  (cytosol)
   Genes: ADHFE1 or ADH6 or ADH1A or ADH7 or ADH1B or ADH5 or ADH4 or ADH1C
   Rhea 31150, 31147; KEGG R04880; MetaNetX MNXR94833

38. S-Adenosyl-L-methionine:catechol O-methyltransferase (MAR06757), EC 2.1.1.6
   3,4-dihydroxyphenylethyleneglycol + SAM => 3-methoxy-4-hydroxyphenylethyleneglycol + H+ + SAH  (cytosol)
   Genes: COMT or LRRC51
   KEGG R04881; MetaNetX MNXR109187

39. S-Adenosyl-L-methionine:catechol O-methyltransferase (MAR06746), EC 2.1.1.6
   adrenaline + SAM => H+ + L-metanephrine + SAH  (cytosol)
   Genes: COMT or LRRC51
   Rhea 72251; KEGG R02920; MetaNetX MNXR107826

40. L-Metanephrine:oxygen oxidoreductase (deaminating) (flavin-containing) (MAR06747), EC 1.4.3.4
   H2O + L-metanephrine + O2 => 3-methoxy-4-hydroxyphenylglycolaldehyde + H2O2 + methylamine  (cytosol)
   Genes: MAOB or MAOA
   KEGG R04894; MetaNetX MNXR109199

41. 3-Methoxy-4-hydroxyphenylglycolaldehyde:NAD+ oxidoreductase (MAR06748), EC 1.2.1.5
   3-methoxy-4-hydroxyphenylglycolaldehyde + H2O + NAD+ => 2 H+ + NADH + vanillylmandelate  (cytosol)
   Genes: ALDH3B1 or ALDH3A1 or ALDH3B2 or ALDH1A3
   Evidence: PMID 17379813, 18621017
   KEGG R04891; MetaNetX MNXR109196, MNXR94928

42. 3-Methoxy-4-hydroxyphenylglycolaldehyde:NADP+ oxidoreductase (MAR06749), EC 1.2.1.5
   3-methoxy-4-hydroxyphenylglycolaldehyde + H2O + NADP+ => 2 H+ + NADPH + vanillylmandelate  (cytosol)
   Genes: ALDH3B1 or ALDH3A1 or ALDH3B2 or ALDH1A3
   Evidence: PMID 17379813, 18621017
   KEGG R04892; MetaNetX MNXR109197, MNXR94929

43. MAR06818
   adrenaline + O2 => adrenochrome + H+ + 2 H2O  (cytosol)
   MetaNetX MNXR104046

44. MAR06819, EC 1.6.5.5
   adrenochrome-O-semiquinone + H+ + NADP+ <=> adrenochrome + NADPH  (cytosol)
   Genes: CRYZ
   Evidence: PMID 9164836
   MetaNetX MNXR103689

45. MAR06820, EC 2.5.1.18
   5-S-glutathionyl-adrenochrome hydroquinone <=> adrenochrome + GSH  (cytosol)
   Genes: MGST1 or GSTO2 or GSTP1 or MGST2 or GSTZ1 or GSTT2B or GSTM1 or GSTM5 or GSTM3 or MGST3 or GSTO1 or HPGDS or GSTM4 or GSTA4 or GSTA3 or GSTA5 or GSTK1 or GSTM2 or GSTA1 or GSTA2
   Evidence: PMID 9164836, 9038184
   MetaNetX MNXR103691

46. MAR06811, EC 2.5.1.18
   5-S-glutathionyl-dopamine <=> dopamine-O-quinone + GSH  (cytosol)
   Genes: MGST1 or GSTO2 or GSTP1 or MGST2 or GSTZ1 or GSTT2B or GSTM1 or GSTM5 or GSTM3 or MGST3 or GSTO1 or HPGDS or GSTM4 or GSTA4 or GSTA3 or GSTA5 or GSTK1 or GSTM2 or GSTA1 or GSTA2
   Evidence: PMID 9164836, 10903891
   MetaNetX MNXR103648

47. MAR06813, EC 1.11.1.7, 1.11.1.8, 1.11.2.2
   dopamine-O-quinone + H2O2 => dopaminochrome + H+ + 2 H2O  (cytosol)
   Genes: MPO or TPO or PRDX6 or EPX or LPO

48. MAR06814, EC 1.6.5.5
   aminochrome-O-semiquinone + NADP+ <=> dopaminochrome + NADPH  (cytosol)
   Genes: CRYZ
   MetaNetX MNXR103530

49. MAR06815, EC 2.5.1.18
   5-S-glutathionyl-aminochrome reduced <=> dopaminochrome + GSH  (cytosol)
   Genes: MGST1 or GSTO2 or GSTP1 or MGST2 or GSTZ1 or GSTT2B or GSTM1 or GSTM5 or GSTM3 or MGST3 or GSTO1 or HPGDS or GSTM4 or GSTA4 or GSTA3 or GSTA5 or GSTK1 or GSTM2 or GSTA1 or GSTA2
   Evidence: PMID 9503014, 8307579, 9480897, 9480897, 2034681, 2345169, 2345169, 8276420, 8473333, 1885604, 7587384, 8617495, 7789971, 9396740, 9417084, 8703034, 9278457, 10783391, 12618591, 12618591, 12042665, 12720545, 14742434
   MetaNetX MNXR103694

50. MAR06817, EC 1.6.5.5
   dopaminochrome + H+ + NADPH <=> leukoaminochrome + NADP+  (cytosol)
   Genes: CRYZ
   Evidence: PMID 9164836
   MetaNetX MNXR103695

51. MAR06824, EC 2.5.1.18
   5-S-glutathionyl-noradrenochrome hydroquinone <=> GSH + noradrenochrome  (cytosol)
   Genes: MGST1 or GSTO2 or GSTP1 or MGST2 or GSTZ1 or GSTT2B or GSTM1 or GSTM5 or GSTM3 or MGST3 or GSTO1 or HPGDS or GSTM4 or GSTA4 or GSTA3 or GSTA5 or GSTK1 or GSTM2 or GSTA1 or GSTA2
   Evidence: PMID 9038184, 9164836
   MetaNetX MNXR103692

52. MAR06883, EC 2.5.1.18
   5-S-glutathionyl-L-dopa <=> GSH + L-dopaquinone  (cytosol)
   Genes: MGST1 or GSTO2 or GSTP1 or MGST2 or GSTZ1 or GSTT2B or GSTM1 or GSTM5 or GSTM3 or MGST3 or GSTO1 or HPGDS or GSTM4 or GSTA4 or GSTA3 or GSTA5 or GSTK1 or GSTM2 or GSTA1 or GSTA2
   Evidence: PMID 10903891, 10903891, 10903891, 10903891
   MetaNetX MNXR103572

53. MAR06886, EC 2.5.1.18
   5-S-glutathionyl-dopachrome hydroquinone <=> GSH + L-dopachrome  (cytosol)
   Genes: MGST1 or GSTO2 or GSTP1 or MGST2 or GSTZ1 or GSTT2B or GSTM1 or GSTM5 or GSTM3 or MGST3 or GSTO1 or HPGDS or GSTM4 or GSTA4 or GSTA3 or GSTA5 or GSTK1 or GSTM2 or GSTA1 or GSTA2
   Evidence: PMID 10903891
   MetaNetX MNXR103693

54. MAR06876
   2-carboxy-2,3-dihydro-5,6-dihydroxyindole + L-dopaquinone <=> L-dopa + L-dopachrome  (cytosol)
   Evidence: PMID 11744399
   KEGG R03672; MetaNetX MNXR108328

55. MAR06730, EC 2.1.1.6
   L-dopa + SAM => 3-O-methyldopa + H+ + SAH  (cytosol)
   Genes: COMT or LRRC51
   Evidence: PMID 12075857
   MetaNetX MNXR103612

56. 3,4-Dihydroxy-L-phenylalanine carboxy-lyase (MAR06731), EC 4.1.1.28
   H+ + L-dopa => CO2 + dopamine  (cytosol)
   Genes: DDC
   Rhea 12273, 12272; KEGG R02080; MetaNetX MNXR107302

57. MAR06734
   H2O + salsolinol <=> acetaldehyde + dopamine  (cytosol)
   Evidence: PMID 8891913, 10556560, 8891913, 10556560, 8891913, 10556560
   MetaNetX MNXR103573

58. MAR06765
   3-methoxytyramine + acetaldehyde <=> H2O + N-methylsalsolinol  (cytosol)
   Evidence: PMID 8891913, 10556560, 8891913, 8891913, 10556560, 10556560
   MetaNetX MNXR103579

59. MAR06738
   H2O + salsolinol-1-carboxylate <=> dopamine + pyruvate  (cytosol)
   Evidence: PMID 10556560, 10556560, 8891914, 8891914, 8891914, 10556560
   MetaNetX MNXR103574

60. dopamine,ascorbate:oxygen oxidoreductase (beta-hydroxylating) (MAR06741), EC 1.14.17.1
   ascorbate + dopamine + O2 => dehydroascorbic acid + H2O + noradrenaline  (cytosol)
   Genes: DBH
   Rhea 19117; KEGG R02535; MetaNetX MNXR97750

61. S-Adenosyl-L-methionine:phenylethanolamine N-methyltransferase (MAR06743), EC 2.1.1.28
   noradrenaline + SAM => adrenaline + H+ + SAH  (cytosol)
   Genes: PNMT
   Rhea 25269; KEGG R02533; MetaNetX MNXR107565

62. S-Adenosyl-L-methionine:catechol O-methyltransferase (MAR06750), EC 2.1.1.6
   noradrenaline + SAM => H+ + normetanephrine + SAH  (cytosol)
   Genes: COMT or LRRC51
   Rhea 72247; KEGG R02534; MetaNetX MNXR104267

63. L-Normetanephrine:oxygen oxidoreductase (deaminating) (copper-containing) (MAR06751), EC 1.4.3.4
   H2O + normetanephrine + O2 => 3-methoxy-4-hydroxyphenylglycolaldehyde + H+ + H2O2 + NH3  (cytosol)
   Genes: MAOB or MAOA
   KEGG R04893; MetaNetX MNXR101405, MNXR109198

64. 4-[(1R)-2-Amino-1-hydroxyethyl]-1,2-benzenediol:oxygen oxidoreductase(deaminating)(flavin-containing) (MAR06752), EC 1.4.3.4
   H2O + noradrenaline + O2 => 3,4-dihydroxymandelaldehyde + H+ + H2O2 + NH3  (cytosol)
   Genes: MAOB or MAOA
   Rhea 69076; KEGG R02532; MetaNetX MNXR94988

65. MAR06822
   noradrenaline => 5 H+ + noradrenochrome  (cytosol)
   MetaNetX MNXR104047

66. MAR06823, EC 1.6.5.5
   H+ + NADP+ + noradrenochrome-O-semiquinone <=> NADPH + noradrenochrome  (cytosol)
   Genes: CRYZ
   Evidence: PMID 9164836
   MetaNetX MNXR103690

67. 4-(2-aminoethyl)-1,2-benzenediol:oxygen oxidoreductase(deaminating)(flavin-containing) (MAR06758), EC 1.4.3.4, 1.4.3.6, 1.4.3.21, 1.4.3.22
   dopamine + H2O + O2 => 3,4-dihydroxyphenylacetaldehyde + H+ + H2O2 + NH3  (cytosol)
   Genes: AOC1 or MAOB or AOC3 or AOC2 or MAOA
   Rhea 27946; KEGG R04300; MetaNetX MNXR94989

68. 3,4-Dihydroxyphenylacetaldehyde hydro-lyase (adding dopamine) (MAR06759), EC 4.2.1.78
   3,4-dihydroxyphenylacetaldehyde + dopamine <=> H2O + norlaudanosoline  (cytosol)
   Evidence: PMID 8891913, 10556560, 8891913, 8891913, 10556560, 10556560
   KEGG R04084; MetaNetX MNXR103580, MNXR108645

69. 3,4-dihydroxyphenylacetaldehyde:NAD+ oxidoreductase (MAR06760), EC 1.2.1.5
   3,4-dihydroxyphenylacetaldehyde + H2O + NAD+ => 3,4-dihydroxyphenylacetate + 2 H+ + NADH  (cytosol)
   Genes: ALDH3B1 or ALDH3A1 or ALDH3B2 or ALDH1A3
   Rhea 69080; KEGG R03300; MetaNetX MNXR94831

70. S-Adenosyl-L-methionine:catechol O-methyltransferase (MAR06762), EC 2.1.1.6
   3,4-dihydroxyphenylacetate + SAM => H+ + homovanillate + SAH  (cytosol)
   Genes: COMT or LRRC51
   KEGG R03304; MetaNetX MNXR108084

71. 3,4-Dihydroxyphenylacetaldehyde:NADP+ oxidoreductase (MAR06761), EC 1.2.1.5
   3,4-dihydroxyphenylacetaldehyde + H2O + NADP+ => 3,4-dihydroxyphenylacetate + 2 H+ + NADPH  (cytosol)
   Genes: ALDH3B1 or ALDH3A1 or ALDH3B2 or ALDH1A3
   KEGG R03302; MetaNetX MNXR94839

72. S-Adenosyl-L-methionine:catechol O-methyltransferase (MAR06763), EC 2.1.1.6
   dopamine + SAM => 3-methoxytyramine + H+ + SAH  (cytosol)
   Genes: COMT or LRRC51
   Rhea 72255; KEGG R04301; MetaNetX MNXR97752

73. 3-Methoxytyramine:oxygen oxidoreductase (deaminating) (copper-containing) (MAR06764), EC 1.4.3.4
   3-methoxytyramine + H2O + O2 => 3-methoxy-4-hydroxyphenylacetaldehyde + H+ + H2O2 + NH3  (cytosol)
   Genes: MAOB or MAOA
   KEGG R04890; MetaNetX MNXR94931

74. 3-Methoxy-4-hydroxyphenylacetaldehyde:NAD+ oxidoreductase (MAR06766), EC 1.2.1.5
   3-methoxy-4-hydroxyphenylacetaldehyde + H2O + NAD+ => 2 H+ + homovanillate + NADH  (cytosol)
   Genes: ALDH3B1 or ALDH3A1 or ALDH3B2 or ALDH1A3
   Evidence: PMID 17379813, 18621017
   KEGG R04888; MetaNetX MNXR109194, MNXR94912

75. 3-Methoxy-4-hydroxyphenylacetaldehyde:NADP+ oxidoreductase (MAR06767), EC 1.2.1.5
   3-methoxy-4-hydroxyphenylacetaldehyde + H2O + NADP+ => 2 H+ + homovanillate + NADPH  (cytosol)
   Genes: ALDH3B1 or ALDH3A1 or ALDH3B2 or ALDH1A3
   Evidence: PMID 1898068
   KEGG R04889; MetaNetX MNXR105380, MNXR109195

76. MAR06807
   6,7-dihydroxy-1,2,3,4-tetrahydroisoquinoline + H2O <=> dopamine + formaldehyde  (cytosol)
   Evidence: PMID 8891913
   MetaNetX MNXR103617

77. MAR06808, EC 1.11.1.7
   dopamine + H2O2 => dopamine-O-quinone + 2 H2O  (cytosol)
   Genes: PRDX6 or EPX or PXDN or LPO
   Evidence: PMID 9164836
   MetaNetX MNXR103787

78. MAR06878
   5-(S-L-cysteinyl)-dopaquinone + L-dopa <=> 5-S-cysteinyldopa + L-dopaquinone  (cytosol)
   Evidence: PMID 10903891, 10903891, 10903891

79. MAR06877
   5-S-cysteinyldopa <=> cysteine + L-dopaquinone  (cytosol)
   Evidence: PMID 8931873, 8819121, 8819121, 8931873, 8819121, 8931873
   KEGG R08848; MetaNetX MNXR112341

80. MAR06875
   2-carboxy-2,3-dihydro-5,6-dihydroxyindole + H+ <=> L-dopaquinone  (cytosol)
   Evidence: PMID 11744399
   KEGG R02962; MetaNetX MNXR107855

81. MAR06880
   1,4-benzothiazine-O-quinonimine + 5-S-cysteinyldopa <=> 3,4-dihydro-1,4-benzothiazine-3-carboxylate + 5-(S-L-cysteinyl)-dopaquinone  (cytosol)
   Evidence: PMID 10490271, 10806337

82. MAR06881
   3,4-dihydro-1,4-benzothiazine-3-carboxylate => benzothiazine + CO2 + H+  (cytosol)
   Evidence: PMID 10806337, 10490271

83. MAR06882
   3,5-dihydroxy-3,4-dihydro-1,4-benzothiazine <=> benzothiazine + H2O  (cytosol)
   Evidence: PMID 10806337, 10490271

84. MAR06879
   1,4-benzothiazine-O-quinonimine + H+ + H2O <=> 5-(S-L-cysteinyl)-dopaquinone  (cytosol)
   Evidence: PMID 10490271, 10806337

85. MAR06885, EC 1.6.5.5
   L-dopachrome + NADPH <=> dopachrome-O-semiquinone + H+ + NADP+  (cytosol)
   Genes: CRYZ
   Evidence: PMID 12582999, 10903891, 10903891, 12582999, 10903891, 12582999, 10903891, 12582999
   MetaNetX MNXR103531

86. L-Dopachrome delta7-delta2-isomerase (MAR06888), EC 5.3.3.12
   L-dopachrome => 5,6-dihydroxyindole-2-carboxylate  (cytosol)
   Genes: DCT
   Rhea 13042, 13041; KEGG R03673; MetaNetX MNXR108329

87. MAR06889, EC 1.1.3.-, 1.14.18.1
   5,6-dihydroxyindole-2-carboxylate + O2 => 5,6-indolequinone-2-carboxylate + H2O2  (cytosol)
   Genes: TYR or TYRP1
   Evidence: PMID 11171088, 11171088
   MetaNetX MNXR103829

88. Tryptamine:oxygen oxidoreductase(deaminating) (MAR06713), EC 1.4.3.4, 1.4.3.22
   H2O + O2 + tryptamine => H+ + H2O2 + indole-3-acetaldehyde + NH3  (cytosol)
   Genes: AOC1 or MAOB or MAOA
   Rhea 59416; KEGG R02173; MetaNetX MNXR104952

89. Indole-3-acetaldehyde:NAD+ oxidoreductase (MAR06714), EC 1.2.1.3
   H2O + indole-3-acetaldehyde + NAD+ => 2 H+ + indoleacetate + NADH  (cytosol)
   Genes: ALDH3A2 or ALDH2 or ALDH1B1 or ALDH9A1 or ALDH7A1
   Rhea 30867; KEGG R02678; MetaNetX MNXR95744

90. S-adenosyl-L-methionine:(indol-3-yl)acetate O-methyltransferase (MAR06715), EC 2.1.1.6
   indoleacetate + SAM => methyl-indole-3-acetate + SAH  (cytosol)
   Genes: COMT or LRRC51
   Evidence: PMID 8527006
   Rhea 36131; KEGG R10452; MetaNetX MNXR103620

91. MAR06709
   beta-carboline + 2 H2O <=> tryptophan  (cytosol)

92. 5-hydroxy-L-tryptophan:oxygen 2,3-dioxygenase (indole-decyclizing) (MAR06716), EC 1.13.11.52
   5-hydroxy-L-tryptophan + O2 => 5-hydroxy-N-formylkynurenine  (cytosol)
   Genes: IDO1 or IDO2
   KEGG R02702; MetaNetX MNXR107677

93. Aryl-formylamine amidohydrolase (MAR06717), EC 3.5.1.9
   5-hydroxy-N-formylkynurenine + H2O => 5-hydroxykynurenine + formate + H+  (cytosol)
   Genes: AFMID
   KEGG R04911; MetaNetX MNXR109212

94. 5-Hydroxykynurenamine decarboxy-lyase (MAR06718), EC 4.1.1.28
   5-hydroxykynurenine + H+ => 5-hydroxykynurenamine + CO2  (cytosol)
   Genes: DDC
   Rhea 31219; KEGG R04909; MetaNetX MNXR109210

95. 5-Hydroxykynurenamine:oxygen oxidoreductase(deaminating)(flavin-containing) (MAR06719), EC 1.4.3.4
   5-hydroxykynurenamine + O2 => 4,6-dihydroxyquinoline + H+ + H2O2 + NH3  (cytosol)
   Genes: MAOB or MAOA
   KEGG R04908; MetaNetX MNXR109209, MNXR95086

96. MAR06735, EC 2.1.1.6
   salsolinol + SAM => H+ + SAH + salsoline  (cytosol)
   Genes: COMT or LRRC51
   Evidence: PMID 8891913, 10556560, 8891913, 10556560, 10556560, 8891913, 8891913, 10556560
   MetaNetX MNXR103577

97. MAR06736, EC 2.1.1.6
   salsolinol + SAM => H+ + N-methylsalsolinol + SAH  (cytosol)
   Genes: COMT or LRRC51
   Evidence: PMID 10556560, 8891913, 10556560, 8891913, 10556560, 8891913, 10556560, 8891913
   MetaNetX MNXR103578

98. MAR06739, EC 2.1.1.6
   salsolinol-1-carboxylate + SAM => H+ + SAH + salsoline-1-carboxylate  (cytosol)
   Genes: COMT or LRRC51
   Evidence: PMID 8891913, 10556560, 10556560, 8891913, 10556560, 10556560, 8891913, 8891913
   MetaNetX MNXR103575

99. MAR06740, EC 4.1.1.28
   salsolinol-1-carboxylate => 1,2-dehydrosalsolinol + CO2 + 2 H+  (cytosol)
   Genes: DDC
   Evidence: PMID 10556560, 8891913, 10556560, 8891913, 10556560, 8891913, 10556560, 8891913
   MetaNetX MNXR103576

100. MAR06792
   4-hydroxy-3-nitrophenylacetate + 2 H+ <=> 4-hydroxyphenylacetate + nitrite  (cytosol)
   Evidence: PMID 9586954
   MetaNetX MNXR103598

101. MAR06798, EC 2.4.1.17
   3,5,3-triiodo-L-thyronine-beta-D-glucuronoside + H+ + UDP <=> triiodothyronine + UDP-glucuronate  (cytosol)
   Genes: UGT2B10 or UGT2A3 or UGT2B28 or UGT3A1 or UGT2B4 or UGT1A6 or UGT3A2 or UGT2B7 or UGT2A1 or UGT2B15 or UGT2B17 or UGT2B11 or UGT1A5 or UGT1A9 or UGT1A1 or UGT1A8 or UGT1A10 or UGT1A3 or UGT1A7 or UGT1A4
   Evidence: PMID 7263841, 8405382

102. MAR06826, EC 1.97.1.10, 1.97.1.11
   3,3-diiodo-L-thyronine + iodide + NADP+ <=> NADPH + triiodothyronine  (cytosol)
   Genes: DIO3 or DIO2 or DIO1

103. MAR06840, EC 1.97.1.10
   3,5-diiodo-L-thyronine + iodide + NADP+ <=> NADPH + triiodothyronine  (cytosol)
   Genes: DIO2 or DIO1

104. 3,3',5-triiodo-L-thyronine,iodide:acceptor oxidoreductase (iodinating) (MAR06854), EC 1.97.1.10
   iodide + NADP+ + triiodothyronine <=> NADPH + thyroxine  (cytosol)
   Genes: DIO2 or DIO1
   Rhea 19745; KEGG R03734; MetaNetX MNXR108382

105. MAR06800, EC 2.4.1.17
   3,5,3,5-tetraiodo-L-thyronine-beta-D-glucuronoside + H+ + UDP <=> thyroxine + UDP-glucuronate  (cytosol)
   Genes: UGT2B10 or UGT2A3 or UGT2B28 or UGT3A1 or UGT2B4 or UGT1A6 or UGT3A2 or UGT2B7 or UGT2A1 or UGT2B15 or UGT2B17 or UGT2B11 or UGT1A5 or UGT1A9 or UGT1A1 or UGT1A8 or UGT1A10 or UGT1A3 or UGT1A7 or UGT1A4
   Evidence: PMID 7263841, 8405382

106. MAR06828, EC 2.4.1.17
   3,3-diiodo-L-thyronine + UDP-glucuronate => 3,3-diiodo-L-thyronine-beta-D-glucuronoside + H+ + UDP  (cytosol)
   Genes: UGT2B10 or UGT2A3 or UGT2B28 or UGT3A1 or UGT2B4 or UGT1A6 or UGT3A2 or UGT2B7 or UGT2A1 or UGT2B15 or UGT2B17 or UGT2B11 or UGT1A5 or UGT1A9 or UGT1A1 or UGT1A8 or UGT1A10 or UGT1A3 or UGT1A7 or UGT1A4
   Evidence: PMID 7263841

107. MAR06836, EC 2.4.1.17
   3,3,5-triiodo-L-thyronine-beta-D-glucuronoside + H+ + UDP <=> reverse triiodthyronine + UDP-glucuronate  (cytosol)
   Genes: UGT2B10 or UGT2A3 or UGT2B28 or UGT3A1 or UGT2B4 or UGT1A6 or UGT3A2 or UGT2B7 or UGT2A1 or UGT2B15 or UGT2B17 or UGT2B11 or UGT1A5 or UGT1A9 or UGT1A1 or UGT1A8 or UGT1A10 or UGT1A3 or UGT1A7 or UGT1A4
   Evidence: PMID 1339448, 7263841, 8405382

108. MAR06834, EC 1.97.1.10
   3,3-diiodo-L-thyronine + iodide + NADP+ <=> NADPH + reverse triiodthyronine  (cytosol)
   Genes: DIO2 or DIO1

109. MAR06838, EC 2.8.2.-
   PAPS + reverse triiodthyronine => 3,5,3-triiodothyronine-4-sulfate + H+ + PAP  (cytosol)
   Genes: SULT1B1 or SULT1C2
   Evidence: PMID 10199779, 9463486, 8767510, 11397879, 12039030
   MetaNetX MNXR103478

110. MAR06839, EC 3.1.6.2
   3,5,3-triiodothyronine-4-sulfate + H2O => H+ + reverse triiodthyronine + sulfate  (cytosol)
   Genes: STS
   Evidence: PMID 3988241, 8767510, 2765556, 7263841, 11861502

111. MAR06842, EC 2.4.1.17
   3,5-diiodo-L-thyronine-beta-D-glucuronoside + H+ + UDP <=> 3,5-diiodo-L-thyronine + UDP-glucuronate  (cytosol)
   Genes: UGT2B10 or UGT2A3 or UGT2B28 or UGT3A1 or UGT2B4 or UGT1A6 or UGT3A2 or UGT2B7 or UGT2A1 or UGT2B15 or UGT2B17 or UGT2B11 or UGT1A5 or UGT1A9 or UGT1A1 or UGT1A8 or UGT1A10 or UGT1A3 or UGT1A7 or UGT1A4
   Evidence: PMID 3988241, 7263841, 8333863

112. MAR06844, EC 2.8.2.-
   3,5-diiodo-L-thyronine + PAPS => 3,5-diiodo-L-thyronine-4-O-sulfate + H+ + PAP  (cytosol)
   Genes: SULT1B1 or SULT1C2
   Evidence: PMID 10199779, 9463486, 8767510, 11397879, 12039030
   MetaNetX MNXR103478

113. MAR06845, EC 3.1.6.2
   3,5-diiodo-L-thyronine-4-O-sulfate + H2O => 3,5-diiodo-L-thyronine + H+ + sulfate  (cytosol)
   Genes: STS
   Evidence: PMID 3988241, 8767510, 2765556, 7263841, 11861502

114. MAR06848, EC 1.97.1.10
   3,5-diiodo-L-thyronine + NADPH <=> 3-monoiodo-L-thyronine + iodide + NADP+  (cytosol)
   Genes: DIO2 or DIO1

115. MAR06850, EC 2.8.2.-
   3-monoiodo-L-thyronine + PAPS => 3-monoiodo-L-thyronine-4-O-sulfate + H+ + PAP  (cytosol)
   Genes: SULT1B1 or SULT1C2
   Evidence: PMID 10199779, 9463486, 8767510, 11397879, 12039030
   MetaNetX MNXR103478

116. MAR06851, EC 3.1.6.2
   3-monoiodo-L-thyronine-4-O-sulfate + H2O => 3-monoiodo-L-thyronine + H+ + sulfate  (cytosol)
   Genes: STS
   Evidence: PMID 3988241, 8767510, 2765556, 7263841, 11861502
   MetaNetX MNXR103480

117. MAR06806
   2 H+ + N,N-dimethylindoliumolate <=> N,N-dimethyldopaminequinone  (cytosol)
   Evidence: PMID 10620346
   MetaNetX MNXR103857

118. MAR06830, EC 2.4.1.17
   3,3-diiodo-L-thyronine + UDP-glucuronate => 3,3-diiodo-L-thyronine-beta-D-glucuronoside + H+ + UDP  (endoplasmic reticulum)
   Genes: UGT2B10 or UGT2A3 or UGT2B28 or UGT3A1 or UGT2B4 or UGT1A6 or UGT3A2 or UGT2B7 or UGT2A1 or UGT2B15 or UGT2B17 or UGT2B11 or UGT1A5 or UGT1A9 or UGT1A1 or UGT1A8 or UGT1A10 or UGT1A3 or UGT1A7 or UGT1A4
   Evidence: PMID 7263841
   MetaNetX MNXR103485

119. MAR06843, EC 2.4.1.17
   3,5-diiodo-L-thyronine + UDP-glucuronate => 3,5-diiodo-L-thyronine-beta-D-glucuronoside + H+ + UDP  (endoplasmic reticulum)
   Genes: UGT2B10 or UGT2A3 or UGT2B28 or UGT3A1 or UGT2B4 or UGT1A6 or UGT3A2 or UGT2B7 or UGT2A1 or UGT2B15 or UGT2B17 or UGT2B11 or UGT1A5 or UGT1A9 or UGT1A1 or UGT1A8 or UGT1A10 or UGT1A3 or UGT1A7 or UGT1A4
   Evidence: PMID 3988241, 7263841, 8333863
   MetaNetX MNXR103481

120. MAR06849, EC 1.97.1.10
   3,5-diiodo-L-thyronine + NADPH <=> 3-monoiodo-L-thyronine + iodide + NADP+  (endoplasmic reticulum)
   Genes: DIO2 or DIO1

121. MAR06827, EC 1.97.1.10, 1.97.1.11
   3,3-diiodo-L-thyronine + iodide + NADP+ <=> NADPH + triiodothyronine  (endoplasmic reticulum)
   Genes: DIO3 or DIO2 or DIO1

122. MAR06799, EC 2.4.1.17
   triiodothyronine + UDP-glucuronate => 3,5,3-triiodo-L-thyronine-beta-D-glucuronoside + H+ + UDP  (endoplasmic reticulum)
   Genes: UGT2B10 or UGT2A3 or UGT2B28 or UGT3A1 or UGT2B4 or UGT1A6 or UGT3A2 or UGT2B7 or UGT2A1 or UGT2B15 or UGT2B17 or UGT2B11 or UGT1A5 or UGT1A9 or UGT1A1 or UGT1A8 or UGT1A10 or UGT1A3 or UGT1A7 or UGT1A4
   Evidence: PMID 7263841, 8405382
   MetaNetX MNXR103484

123. MAR06841, EC 1.97.1.10
   3,5-diiodo-L-thyronine + iodide + NADP+ <=> NADPH + triiodothyronine  (endoplasmic reticulum)
   Genes: DIO2 or DIO1

124. 3,3',5-triiodo-L-thyronine,iodide:acceptor oxidoreductase (iodinating) (MAR06855), EC 1.97.1.10
   iodide + NADP+ + triiodothyronine <=> NADPH + thyroxine  (endoplasmic reticulum)
   Genes: DIO2 or DIO1
   Rhea 19745; KEGG R03734

125. MAR06801, EC 2.4.1.17
   thyroxine + UDP-glucuronate => 3,5,3,5-tetraiodo-L-thyronine-beta-D-glucuronoside + H+ + UDP  (endoplasmic reticulum)
   Genes: UGT2B10 or UGT2A3 or UGT2B28 or UGT3A1 or UGT2B4 or UGT1A6 or UGT3A2 or UGT2B7 or UGT2A1 or UGT2B15 or UGT2B17 or UGT2B11 or UGT1A5 or UGT1A9 or UGT1A1 or UGT1A8 or UGT1A10 or UGT1A3 or UGT1A7 or UGT1A4
   Evidence: PMID 7263841, 8405382
   MetaNetX MNXR103482

126. MAR06835, EC 1.97.1.10
   3,3-diiodo-L-thyronine + iodide + NADP+ <=> NADPH + reverse triiodthyronine  (endoplasmic reticulum)
   Genes: DIO2 or DIO1

127. MAR06837, EC 2.4.1.17
   reverse triiodthyronine + UDP-glucuronate => 3,3,5-triiodo-L-thyronine-beta-D-glucuronoside + H+ + UDP  (endoplasmic reticulum)
   Genes: UGT2B10 or UGT2A3 or UGT2B28 or UGT3A1 or UGT2B4 or UGT1A6 or UGT3A2 or UGT2B7 or UGT2A1 or UGT2B15 or UGT2B17 or UGT2B11 or UGT1A5 or UGT1A9 or UGT1A1 or UGT1A8 or UGT1A10 or UGT1A3 or UGT1A7 or UGT1A4
   Evidence: PMID 1339448, 7263841, 8405382
   MetaNetX MNXR103483

128. L-phenylalanine:oxygen 2-oxidoreductase (decarboxylating) (MAR07628), EC 1.11.1.7
   O2 + phenylalanine => 2-phenylacetamide + CO2 + H2O  (cytosol)
   Genes: PRDX6 or EPX or PXDN or LPO
   Rhea 10712; KEGG R00690; MetaNetX MNXR106645

129. 2-phenylacetamide amidohydrolase (MAR07756), EC 3.5.1.4
   2-phenylacetamide + H2O => H+ + NH3 + phenylacetate  (cytosol)
   Genes: FAAH2
   Rhea 64820; KEGG R02540; MetaNetX MNXR95813

130. Phenylacetate:CoA ligase (MAR08794)
   ATP + CoA + phenylacetate => AMP + phenylacetyl-CoA + PPi  (cytosol)
   Rhea 20956; KEGG R02539; MetaNetX MNXR102315

131. Phenylacetyl-CoA:L-glutamine alpha-N-phenylacetyltransferase (MAR08795)
   glutamine + phenylacetyl-CoA => CoA + phenylacetylglutamine  (cytosol)
   Rhea 21844; KEGG R02576; MetaNetX MNXR102611

132. phenylacetyl-CoA:glycine N-phenylacetyltransferase (MAR08796), EC 2.3.1.13
   glycine + phenylacetyl-CoA => CoA + H+ + phenylacetylglycine  (cytosol)
   Genes: GLYAT
   Rhea 27851, 27850; KEGG R05841; MetaNetX MNXR102612

133. L-phenylalanine,tetrahydrobiopterin:oxygen oxidoreductase(4-hydroxylating) (MAR08539), EC 1.14.16.1
   O2 + phenylalanine + tetrahydrobiopterin => 4alpha-hydroxytetrahydrobiopterin + tyrosine  (cytosol)
   Genes: PAH
   Rhea 20273; KEGG R07211; MetaNetX MNXR102633

134. L-Tyrosine,tetrahydrobiopterin:oxygen oxidoreductase (3-hydroxylating) (MAR06728), EC 1.14.16.2
   O2 + tetrahydrobiopterin + tyrosine => dihydrobiopterin + H2O + L-dopa  (cytosol)
   Genes: TH
   KEGG R01815; MetaNetX MNXR107188

135. L-Tyrosine:oxygen oxidoreductase (MAR06729), EC 1.14.18.1
   2 H+ + O2 + tyrosine => H2O + L-dopa  (cytosol)
   Genes: TYR
   Rhea 34283; KEGG R00731; MetaNetX MNXR106657

136. L-tyrosine:2-oxoglutarate aminotransferase (MAR06768), EC 2.6.1.1, 2.6.1.5, 2.6.1.57
   AKG + tyrosine => 4-hydroxyphenylpyruvate + glutamate  (cytosol)
   Genes: GOT1 or GOT2 or TAT
   Evidence: PMID 15865, 3207426, 4396841, 7719646, 7999802
   Rhea 15093; KEGG R00734; MetaNetX MNXR105000

137. 3-(4-Hydroxyphenyl)pyruvate keto-enol-isomerase (MAR06771), EC 5.3.2.1
   4-hydroxyphenylpyruvate => 2-hydroxy-3-(4-hydroxyphenyl)propenoate  (cytosol)
   Genes: MIF
   KEGG R03342; MetaNetX MNXR94844

138. 4-Hydroxyphenylpyruvate:oxygen oxidoreductase (hydroxylating,decarboxylating) (MAR06772), EC 1.13.11.27
   4-hydroxyphenylpyruvate + O2 => CO2 + homogentisate  (cytosol)
   Genes: HPD
   Evidence: PMID 2014797, 3037254, 4627454
   Rhea 16190, 16189; KEGG R02521; MetaNetX MNXR94843

139. Homogentisate:oxygen 1,2-oxidoreductase (decyclizing) (MAR06774), EC 1.13.11.5
   homogentisate + O2 => 4-maleylacetoacetate + H+  (cytosol)
   Genes: HGD
   Evidence: PMID 7705358, 9244427
   Rhea 15450, 15449; KEGG R02519; MetaNetX MNXR100628

140. 4-Maleylacetoacetate cis-trans-isomerase (MAR06776), EC 5.2.1.2
   4-maleylacetoacetate => fumarylacetoacetate  (cytosol)
   Genes: GSTZ1
   Rhea 14817; KEGG R03181; MetaNetX MNXR101325

141. 4-fumarylacetoacetate fumarylhydrolase (MAR06778), EC 3.7.1.2
   fumarylacetoacetate + H2O => acetoacetate + fumarate + H+  (cytosol)
   Genes: FAH
   Evidence: PMID 8364576
   Rhea 10245, 10244; KEGG R01364; MetaNetX MNXR99706

142. MAR06782, EC 1.1.1.222, 1.1.1.237
   4-hydroxyphenylpyruvate + H+ + NADH => 4-hydroxyphenyllactate + NAD+  (cytosol)
   KEGG R03336; MetaNetX MNXR94842

143. 3-(4-hydroxyphenyl)lactate hydro-lyase (4-coumarate-forming) (MAR06783)
   4-hydroxyphenyllactate => 4-coumarate + H2O  (cytosol)
   KEGG R08766; MetaNetX MNXR104661

144. 4-Coumarate:CoA ligase (AMP-forming) (MAR06784), EC 6.2.1.12
   4-coumarate + ATP + CoA => 4-coumaroyl-CoA + AMP + PPi  (cytosol)
   Rhea 19641; KEGG R01616; MetaNetX MNXR94998

145. MAR06785
   4-coumaroyl-CoA + CoA + H2O + NAD+ => 4-hydroxybenzoyl-CoA + acetyl-CoA + H+ + NADH  (cytosol)
   KEGG R08767; MetaNetX MNXR95010

146. 4-Hydroxybenzoyl-CoA hydrolase (MAR06786), EC 3.1.2.23
   4-hydroxybenzoyl-CoA + H2O => 4-hydroxybenzoate + CoA + H+  (cytosol)
   Rhea 11949, 11948; KEGG R01301; MetaNetX MNXR95011

147. L-Tyrosine:oxygen oxidoreductase (deaminating) (MAR06770), EC 1.4.3.2
   H2O + O2 + tyrosine => 4-hydroxyphenylpyruvate + H+ + H2O2 + NH3  (cytosol)
   Genes: IL4I1
   Evidence: PMID 15865, 3207426, 4396841, 7719646, 7999802
   Rhea 61248; KEGG R00729; MetaNetX MNXR104995

148. L-tyrosine carboxy-lyase (tyramine-forming) (MAR06787), EC 4.1.1.28
   H+ + tyrosine => CO2 + tyramine  (cytosol)
   Genes: DDC
   Rhea 14345; KEGG R00736; MetaNetX MNXR104990

149. S-Adenosyl-L-methionine:tyramine N-methyltransferase (MAR06788), EC 2.1.1.49, 2.1.1.6
   SAM + tyramine => H+ + N-methyltyramine + SAH  (cytosol)
   Genes: COMT or LRRC51 or INMT
   Evidence: PMID 9813302, 10552930
   Rhea 14865; KEGG R02384; MetaNetX MNXR103613

150. MAR06802, EC 2.1.1.-
   N-methyltyramine + SAM => H+ + hordenine + SAH  (cytosol)
   KEGG R03943; MetaNetX MNXR108544

151. MAR06803, EC 1.14.18.1
   hordenine + O2 => H2O + N,N-dimethyldopaminequinone  (cytosol)
   Genes: TYR
   Evidence: PMID 10620346
   MetaNetX MNXR103839

152. tyramine:oxygen oxidoreductase(deaminating)(flavin-containing) (MAR06789), EC 1.4.3.4, 1.4.3.21
   H2O + O2 + tyramine => 4-hydroxyphenylacetaldehyde + H+ + H2O2 + NH3  (cytosol)
   Genes: AOC1 or MAOB or AOC3 or AOC2 or MAOA
   Rhea 30591; KEGG R02382; MetaNetX MNXR104996

153. 4-hydroxyphenylacetaldehyde:NAD+ oxidoreductase (MAR06790), EC 1.2.1.5
   4-hydroxyphenylacetaldehyde + H2O + NAD+ => 4-hydroxyphenylacetate + 2 H+ + NADH  (cytosol)
   Genes: ALDH3B1 or ALDH3A1 or ALDH3B2 or ALDH1A3
   Rhea 17273; KEGG R02695; MetaNetX MNXR95004

154. 4-Hydroxyphenylacetaldehyde:NADP+ oxidoreductase (MAR06791), EC 1.2.1.5
   4-hydroxyphenylacetaldehyde + H2O + NADP+ => 4-hydroxyphenylacetate + 2 H+ + NADPH  (cytosol)
   Genes: ALDH3B1 or ALDH3A1 or ALDH3B2 or ALDH1A3
   KEGG R02697; MetaNetX MNXR95016

155. L-Tyrosine,L-dopa:oxygen oxidoreductase (MAR06874), EC 1.14.18.1
   O2 + tyrosine => H2O + L-dopaquinone  (cytosol)
   Genes: TYR
   KEGG R02078; MetaNetX MNXR107301

156. MAR06829, EC 2.8.2.-
   3,3-diiodo-L-thyronine + PAPS => 3,3-diiodo-L-thyronine-4-O-sulfate + H+ + PAP  (cytosol)
   Genes: NDST1 or UST or CHST10 or CHST8 or SULT4A1 or CHST5 or HS6ST1 or NDST4 or CHST4 or CHST7 or HS2ST1 or CHST9 or GAL3ST2 or NDST3 or NDST2 or HS6ST2 or SULT1B1 or CHST2 or GAL3ST3 or CHST6 or HS6ST3 or GAL3ST4 or SULT1C4 or SULT1C2
   Evidence: PMID 10199779, 9463486, 8767510, 11397879, 12039030
   MetaNetX MNXR103478

157. MAR06831, EC 3.1.6.2
   3,3-diiodo-L-thyronine-4-O-sulfate + H2O => 3,3-diiodo-L-thyronine + H+ + sulfate  (cytosol)
   Genes: STS
   Evidence: PMID 8767510, 2765556, 7263841, 11861502, 3988241
   MetaNetX MNXR103477

Genes: GLYAT, GLYATL2, GLYATL1, IDO1, TDO2, IDO2, AFMID, KYNU, KMO, KYAT3, KYAT1, CAT, ACMSD, GCDH, AADAT, DDC, INMT, AOC1, MAOB, MAOA, ALDH3A2, ALDH2, ALDH1B1, ALDH9A1, ALDH7A1, COMT, LRRC51, GOT1L1, MGST1, GSTO2, GSTP1, MGST2, GSTZ1, GSTT2B, GSTM1, GSTM5, GSTM3, MGST3, GSTO1, HPGDS, GSTM4, GSTA4, GSTA3, GSTA5, GSTK1, GSTM2, GSTA1, GSTA2, GOT1, GOT2, TAT, HPD, MIF, TH, TYR, DBH, PNMT, ALDH3B1, ALDH3A1, ALDH3B2, ALDH1A3, ADHFE1, ADH6, ADH1A, ADH7, ADH1B, ADH5, ADH4, ADH1C, AOC3, AOC2, IL4I1, HGD, FAH, UGT2B10, UGT2A3, UGT2B28, UGT3A1, UGT2B4, UGT1A6, UGT3A2, UGT2B7, UGT2A1, UGT2B15, UGT2B17, UGT2B11, UGT1A5, UGT1A9, UGT1A1, UGT1A8, UGT1A10, UGT1A3, UGT1A7, UGT1A4, PRDX6, EPX, PXDN, LPO, MPO, TPO, CRYZ, DIO3, DIO2, DIO1, NDST1, UST, CHST10, CHST8, SULT4A1, CHST5, HS6ST1, NDST4, CHST4, CHST7, HS2ST1, CHST9, GAL3ST2, NDST3, NDST2, HS6ST2, SULT1B1, CHST2, GAL3ST3, CHST6, HS6ST3, GAL3ST4, SULT1C4, SULT1C2, STS, DCT, TYRP1, FAAH2, PAH